A KEGG organism pathway
Organism: Chlamydia trachomatis F/11-96 (Prokaryotes > Bacteria > Chlamydiota > Chlamydia)
Projected from a reference pathway through KEGG orthologs, so not all of it need apply to this organism.

## Reaction sequence 1
(1) UMP <=> UDP. ATP + UMP <=> ADP + UDP (R00158, EC 2.7.4.22). Catalysed by uridylate kinase: O173_03755.
(2) UDP <=> UTP. ATP + UDP <=> ADP + UTP (R00156, EC 2.7.4.6). Catalysed by nucleoside-diphosphate kinase: ndk (O173_02775).
(3) UTP => CTP. ATP + UTP + Ammonia <=> ADP + Orthophosphate + CTP (R00571, EC 6.3.4.2). Catalysed by CTP synthase: pyrG (O173_00995). Alternatively: ATP + UTP + L-Glutamine + H2O <=> ADP + Orthophosphate + CTP + L-Glutamate (R00573, EC 6.3.4.2). Catalysed by CTP synthase: pyrG.
(4) CTP <=> CDP. ATP + CDP <=> ADP + CTP (R00570, EC 2.7.4.6). Catalysed by nucleoside-diphosphate kinase: ndk.

## Reaction sequence 2
(1) ADP => dADP. dADP + Thioredoxin disulfide + H2O <=> Thioredoxin + ADP (R02017, EC 1.17.4.1). Catalysed by ribonucleoside-diphosphate reductase alpha chain: O173_04630; ribonucleoside-diphosphate reductase beta chain: O173_04635.
(2) dADP => dATP. ATP + dADP <=> ADP + dATP (R01137, EC 2.7.4.6). Catalysed by nucleoside-diphosphate kinase: ndk.
(3) New starting compound: GDP => dGDP. dGDP + Thioredoxin disulfide + H2O <=> GDP + Thioredoxin (R02019, EC 1.17.4.1). Catalysed by ribonucleoside-diphosphate reductase alpha chain: O173_04630; ribonucleoside-diphosphate reductase beta chain: O173_04635.
(4) dGDP => dGTP. ATP + dGDP <=> ADP + dGTP (R01857, EC 2.7.4.6). Catalysed by nucleoside-diphosphate kinase: ndk.
(5) New starting compound: CDP => dCDP. dCDP + Thioredoxin disulfide + H2O <=> Thioredoxin + CDP (R02024, EC 1.17.4.1). Catalysed by ribonucleoside-diphosphate reductase alpha chain: O173_04630; ribonucleoside-diphosphate reductase beta chain: O173_04635.
(6) dCDP <=> dCTP. ATP + dCDP <=> ADP + dCTP (R02326, EC 2.7.4.6). Catalysed by nucleoside-diphosphate kinase: ndk.
(7) New starting compound: UDP => dUDP. dUDP + Thioredoxin disulfide + H2O <=> Thioredoxin + UDP (R02018, EC 1.17.4.1). Catalysed by ribonucleoside-diphosphate reductase alpha chain: O173_04630; ribonucleoside-diphosphate reductase beta chain: O173_04635.
(8) dUDP <=> dUTP. ATP + dUDP <=> ADP + dUTP (R02331, EC 2.7.4.6). Catalysed by nucleoside-diphosphate kinase: ndk.

## Reaction sequence 3 (genes listed for only part of it)
(1) UDP => dUDP. Reaction R02018 (O173_04630, O173_04635), as in step 7 of reaction sequence 2.
(2) dUDP <=> dUTP. Reaction R02331 (ndk), as in step 8 of reaction sequence 2.
(3) dUTP => dUMP. dUTP + H2O <=> dUMP + Diphosphate (R02100, EC 3.6.1.23). Catalysed by dUTP diphosphatase: O173_01580.
(4) dUMP => dTMP. Reaction R02101 or R06613. No gene is listed for this step.
(5) dTMP => dTDP. ATP + dTMP <=> ADP + dTDP (R02094, EC 2.7.4.9). Catalysed by dTMP kinase: O173_01020.
(6) dTDP <=> dTTP. ATP + dTDP <=> ADP + dTTP (R02093, EC 2.7.4.6). Catalysed by nucleoside-diphosphate kinase: ndk.

## Further reactions
* UMP => Uridine. UMP + H2O <=> Uridine + Orthophosphate (R00963, EC 3.1.3.5). Catalysed by 5'/3'-nucleotidase: O173_01180.
* dUMP => dUDP. ATP + dUMP <=> ADP + dUDP (R02098, EC 2.7.4.9). Catalysed by dTMP kinase: O173_01020.
* dUMP => Deoxyuridine. dUMP + H2O <=> Deoxyuridine + Orthophosphate (R02102, EC 3.1.3.5). Catalysed by 5'/3'-nucleotidase: O173_01180.
* dTMP => Thymidine. dTMP + H2O <=> Thymidine + Orthophosphate (R01569, EC 3.1.3.5). Catalysed by 5'/3'-nucleotidase: O173_01180.
* dTTP => dTMP. dTTP + H2O <=> dTMP + Diphosphate (R11323, EC 3.6.1.-). Catalysed by nucleoside triphosphate pyrophosphatase: O173_01900.
* UTP => UMP. UTP + H2O <=> UMP + Diphosphate (R00662, EC 3.6.1.-). Catalysed by nucleoside triphosphate pyrophosphatase: O173_01900.
* CTP => CMP. CTP + H2O <=> CMP + Diphosphate (R00515, EC 3.6.1.-). Catalysed by nucleoside triphosphate pyrophosphatase: O173_01900.
* CMP => Cytidine. CMP + H2O <=> Cytidine + Orthophosphate (R00511, EC 3.1.3.5). Catalysed by 5'/3'-nucleotidase: O173_01180.
* CMP <=> CDP. ATP + CMP <=> ADP + CDP (R00512, EC 2.7.4.25). Catalysed by CMP/dCMP kinase: O173_02485.
* dCMP => Deoxycytidine. dCMP + H2O <=> Deoxycytidine + Orthophosphate (R01664, EC 3.1.3.5). Catalysed by 5'/3'-nucleotidase: O173_01180.
* dCMP <=> dCDP. ATP + dCMP <=> ADP + dCDP (R01665, EC 2.7.4.25). Catalysed by CMP/dCMP kinase: O173_02485.
* 2'-Deoxy-5-hydroxymethylcytidine-5'-diphosphate => 2'-Deoxy-5-hydroxymethylcytidine-5'-triphosphate. 2'-Deoxy-5-hydroxymethylcytidine-5'-diphosphate + ATP <=> 2'-Deoxy-5-hydroxymethylcytidine-5'-triphosphate + ADP (R00139, EC 2.7.4.6). Catalysed by nucleoside-diphosphate kinase: ndk.
* dCTP => dUTP. dCTP + H2O <=> dUTP + Ammonia (R02325, EC 3.5.4.13). Catalysed by dCTP deaminase: O173_00210.
* 3'-UMP => Uridine. 3'-UMP + H2O <=> Uridine + Orthophosphate (R01877, EC 3.1.3.6). Catalysed by 5'/3'-nucleotidase: O173_01180.
* 3'-CMP => Cytidine. 3'-CMP + H2O <=> Cytidine + Orthophosphate (R02370, EC 3.1.3.6). Catalysed by 5'/3'-nucleotidase: O173_01180.

## Compounds on the reference map, across all species
UDP; DNA; RNA; CMP; CTP; L-Glutamine; UTP; Urea; beta-Alanine; UMP; Uracil; CDP; 5-Phospho-alpha-D-ribose 1-diphosphate; Carbamoyl phosphate; Thymine; Thymidine; 3-Oxopropanoate; dCMP; Orotate; Uridine; (S)-Dihydroorotate; dTDP; dTMP; dUMP; Cytosine; Malonate; 5,6-Dihydrouracil; N-Carbamoyl-L-aspartate; dCTP; dTTP; dUTP; Cytidine; Deoxyuridine; 2-Deoxy-D-ribose 1-phosphate; dCDP; Barbiturate; Deoxycytidine; 3',5'-Cyclic CMP; 3-Hydroxypropanoate; Orotidine 5'-phosphate; Pseudouridine 5'-phosphate; (R)-3-Amino-2-methylpropanoate; dUDP; 3'-UMP; Carbamate; Pseudouridine; Methylmalonate; 2',3'-Cyclic CMP; 2',3'-Cyclic UMP; 5-Methylcytosine; 3-Ureidopropionate; 5-Hydroxymethyldeoxycytidylate; 5-Methylbarbiturate; 3'-CMP; P1,P4-Bis(5'-uridyl) tetraphosphate; 2'-Deoxy-5-hydroxymethylcytidine-5'-diphosphate; 2'-Deoxy-5-hydroxymethylcytidine-5'-triphosphate; 3-Oxo-3-ureidopropanoate; (Z)-3-Ureidoacrylate peracid; (Z)-3-Peroxyaminoacrylate; Aminoacrylate; Ureidoacrylate; 3-Oxo-3-ureidoisobutyrate; (R)-5,6-Dihydrothymine; (R)-3-Ureidoisobutyrate; 3',5'-Cyclic UMP

The pathway described above: Pyrimidine metabolism - Chlamydia trachomatis F/11-96
KEGG pathway ctch00240
Class: Metabolism > Nucleotide metabolism

## Modules complete in this genome
* Pyrimidine ribonucleotide biosynthesis, UMP => UDP/UTP,CDP/CTP (M00052)
* Deoxyribonucleotide biosynthesis, ADP/GDP/CDP/UDP => dATP/dGTP/dCTP/dUTP (M00053)

## Related pathways
* Pentose phosphate pathway; Alanine, aspartate and glutamate metabolism; Valine, leucine and isoleucine degradation
